One subsystem of 2015_04_16_model (marichards/methanococcus), a genome-scale metabolic model of an organism or community that the file does not name: 4 reactions and 4 genes.
The model file names no subsystems; reactions are grouped by the subsystem or pathway that their identifiers have in BiGG, VMH, KEGG or MetaCyc, so a group may be only a fragment of its pathway.

1. 6-Carboxyhyxanoate:CoA ligase (AMP-forming), EC 6.2.1.14
   H + CoA + ATP + Pimelate -> PPi + AMP + Pimeloyl-CoA  (cytosol)
   Genes: mmp1575
   KEGG R03209

2. 6-Carboxyhexanoyl-CoA:L-alanine C-carboxyhexanoyltransferase, EC 2.3.1.47
   H + L-Alanine + Pimeloyl-CoA -> CO2 + CoA + 8-Amino-7-oxononanoate  (cytosol)
   Genes: mmp1574
   KEGG R03210

3. S-Adenosyl-L-methionine:8-amino-7-oxononanoate aminotransferase, EC 2.6.1.62
   S-Adenosyl-L-methionine + 8-Amino-7-oxononanoate <-> 7-8-Diaminononanoate + S-Adenosyl-4-methylthio-2-oxobutanoate  (cytosol)
   Genes: mmp0865
   KEGG R03231

4. 7,8-Diaminononanoate:carbon-dioxide cyclo-ligase, EC 6.3.3.3
   CO2 + ATP + 7-8-Diaminononanoate -> 3 H + Phosphate + ADP + Dethiobiotin  (cytosol)
   Genes: mmp1573
   KEGG R03182

Subsystem: Biotin metabolism